oleate beta-oxidation (isomerase-dependent, yeast) in an organism or community that the file does not name
Subsystem of model_pulcherrima_curado_C4a_todas (saranicolesousa/S4WC), a genome-scale metabolic model of an organism or community that the file does not name. It holds 39 reactions and 1 gene.
The model file names no subsystems; reactions are grouped by the subsystem or pathway that their identifiers have in BiGG, VMH, KEGG or MetaCyc, so a group may be only a fragment of its pathway.

- (2E,5Z)-octadienoyl-CoA <-> (3E,5Z)-octadienoyl-CoA in the mitochondrion. Delta3-Delta2-enoyl-CoA isomerase (5.3.3.8), encoded by QBM90373.1.
- (3E,5Z)-octadienoyl-CoA <-> (2E,4Z)-octadienoyl-CoA in the mitochondrion. Delta3-Delta2-enoyl-CoA isomerase (5.3.3.8), encoded by QBM90373.1.
- (2E,5Z)-octadienoyl-CoA <-> (3E,5Z)-octadienoyl-CoA in the peroxisome. Delta3-Delta2-enoyl-CoA isomerase (5.3.3.8), encoded by QBM90373.1.
- (3E,5Z)-octadienoyl-CoA <-> (2E,4Z)-octadienoyl-CoA in the peroxisome. Delta3-Delta2-enoyl-CoA isomerase (5.3.3.8), encoded by QBM90373.1.
- (3E,7Z)-decadienoyl-CoA <-> (2E,7Z)-decadienoyl-CoA in the mitochondrion. Delta3-Delta2-enoyl-CoA isomerase (5.3.3.8), encoded by QBM90373.1.
- (3E,7Z)-decadienoyl-CoA <-> (2E,7Z)-decadienoyl-CoA in the peroxisome. Delta3-Delta2-enoyl-CoA isomerase (5.3.3.8), encoded by QBM90373.1.
- (3Z)-decenoyl-CoA <-> (2E)-decenoyl-CoA in the peroxisome. Delta3-Delta2-enoyl-CoA isomerase (5.3.3.8), encoded by QBM90373.1.
- (3E)-decenoyl-CoA <-> (2E)-decenoyl-CoA in the peroxisome. Delta3-Delta2-enoyl-CoA isomerase (5.3.3.8), encoded by QBM90373.1.
- (3E)-dodecenoyl-CoA <-> (2E)-dodecenoyl-CoA in the mitochondrion. 3-cis-Dodecenoyl-CoA delta3-cis-delta2-trans-isomerase (5.3.3.8), encoded by QBM90373.1.
- (3E)-dodecenoyl-CoA <-> (2E)-dodecenoyl-CoA in the peroxisome. 3-cis-Dodecenoyl-CoA delta3-cis-delta2-trans-isomerase (5.3.3.8), encoded by QBM90373.1.
- (3Z)-dodecenoyl-CoA <-> (2E)-dodecenoyl-CoA in the peroxisome. Delta3-Delta2-enoyl-CoA isomerase (5.3.3.8), encoded by QBM90373.1.
- (3E,8Z)-tetradecadienoyl-CoA <-> (2E,8Z)-tetradecadienoyl-CoA in the mitochondrion. Delta3-Delta2-enoyl-CoA isomerase (5.3.3.8), encoded by QBM90373.1.
- (3E,8Z)-tetradecadienoyl-CoA <-> (2E,8Z)-tetradecadienoyl-CoA in the peroxisome. Delta3-Delta2-enoyl-CoA isomerase (5.3.3.8), encoded by QBM90373.1.
- (3Z,6Z)-dodecadienoyl-CoA <-> (2E,6Z)-dodecadienoyl-CoA in the peroxisome. Delta3-Delta2-enoyl-CoA isomerase (5.3.3.8), encoded by QBM90373.1.
- (2E,5Z,8Z)-tetradecatrienoyl-CoA <-> (3E,5Z,8Z)-tetradecatrienoyl-CoA in the mitochondrion. Delta3-Delta2-enoyl-CoA isomerase (5.3.3.8), encoded by QBM90373.1.
- (3E,5Z,8Z)-tetradecatrienoyl-CoA <-> (2E,4Z,8Z)-tetradecatrienoyl-CoA in the mitochondrion. Delta3-Delta2-enoyl-CoA isomerase (5.3.3.8), encoded by QBM90373.1.
- (2E,5Z,8Z)-tetradecatrienoyl-CoA <-> (3E,5Z,8Z)-tetradecatrienoyl-CoA in the peroxisome. Delta3-Delta2-enoyl-CoA isomerase (5.3.3.8), encoded by QBM90373.1.
- (3E,5Z,8Z)-tetradecatrienoyl-CoA <-> (2E,4Z,8Z)-tetradecatrienoyl-CoA in the peroxisome. Delta3-Delta2-enoyl-CoA isomerase (5.3.3.8), encoded by QBM90373.1.
- (2E,5Z)-dodecadienoyl-CoA <-> (3E,5Z)-dodecadienoyl-CoA in the mitochondrion. Delta3-Delta2-enoyl-CoA isomerase (5.3.3.8), encoded by QBM90373.1.
- (3E,5Z)-dodecadienoyl-CoA <-> (2E,4Z)-dodecadienoyl-CoA in the mitochondrion. Delta3-Delta2-enoyl-CoA isomerase (5.3.3.8), encoded by QBM90373.1.
- (2E,5Z)-dodecadienoyl-CoA <-> (3E,5Z)-dodecadienoyl-CoA in the peroxisome. Delta3-Delta2-enoyl-CoA isomerase (5.3.3.8), encoded by QBM90373.1.
- (3E,5Z)-dodecadienoyl-CoA <-> (2E,4Z)-dodecadienoyl-CoA in the peroxisome. Delta3-Delta2-enoyl-CoA isomerase (5.3.3.8), encoded by QBM90373.1.
- (3E)-tetradecenoyl-CoA <-> (2E)-tetradecenoyl-CoA in the peroxisome. Delta3-Delta2-enoyl-CoA isomerase (5.3.3.8), encoded by QBM90373.1.
- (3Z,6Z,9Z)-dodecatrienoyl-CoA <-> (2E,6Z,9Z)-dodecatrienoyl-CoA in the peroxisome. Delta3-Delta2-enoyl-CoA isomerase (5.3.3.8), encoded by QBM90373.1.
- (3Z)-hexenoyl-CoA <-> (2E)-hexenoyl-CoA in the peroxisome. Delta3-Delta2-enoyl-CoA isomerase (5.3.3.8), encoded by QBM90373.1.
- (3Z)-octenoyl-CoA <-> (2E)-octenoyl-CoA in the mitochondrion. Delta3-Delta2-enoyl-CoA isomerase (5.3.3.8), encoded by QBM90373.1.
- (3E)-octenoyl-CoA <-> (2E)-octenoyl-CoA in the mitochondrion. Delta3-Delta2-enoyl-CoA isomerase (5.3.3.8), encoded by QBM90373.1.
- (3Z)-octenoyl-CoA <-> (2E)-octenoyl-CoA in the peroxisome. Delta3-Delta2-enoyl-CoA isomerase (5.3.3.8), encoded by QBM90373.1.
- (3E)-octenoyl-CoA <-> (2E)-octenoyl-CoA in the peroxisome. Delta3-Delta2-enoyl-CoA isomerase (5.3.3.8), encoded by QBM90373.1.
- (2E,5Z,8Z,11Z)-tetradecatetraenoyl-CoA <-> (3E,5Z,8Z,11Z)-tetradecatetraenoyl-CoA + H+ in the mitochondrion. Delta3-Delta2-enoyl-CoA isomerase (5.3.3.8), encoded by QBM90373.1.
- (3E,5Z,8Z,11Z)-tetradecatetraenoyl-CoA <-> (2E,4Z,8Z,11Z)-tetradecatetraenoyl-CoA in the mitochondrion. Delta3-Delta2-enoyl-CoA isomerase (5.3.3.8), encoded by QBM90373.1.
- (2E,5Z,8Z,11Z)-tetradecatetraenoyl-CoA <-> (3E,5Z,8Z,11Z)-tetradecatetraenoyl-CoA + H+ in the peroxisome. Delta3-Delta2-enoyl-CoA isomerase (5.3.3.8), encoded by QBM90373.1.
- (3E,5Z,8Z,11Z)-tetradecatetraenoyl-CoA <-> (2E,4Z,8Z,11Z)-tetradecatetraenoyl-CoA in the peroxisome. Delta3-Delta2-enoyl-CoA isomerase (5.3.3.8), encoded by QBM90373.1.
- (3E,8Z,11Z)-tetradecatrienoyl-CoA <-> (2E,8Z,11Z)-tetradecatrienoyl-CoA in the mitochondrion. Delta3-Delta2-enoyl-CoA isomerase (5.3.3.8), encoded by QBM90373.1.
- (3E,8Z,11Z)-tetradecatrienoyl-CoA <-> (2E,8Z,11Z)-tetradecatrienoyl-CoA in the peroxisome. Delta3-Delta2-enoyl-CoA isomerase (5.3.3.8), encoded by QBM90373.1.
- (2E,5Z)-tetradecadienoyl-CoA <-> (3E,5Z)-tetradecadienoyl-CoA in the peroxisome. Delta3-Delta2-enoyl-CoA isomerase (5.3.3.8), encoded by QBM90373.1.
- (3E,5Z)-tetradecadienoyl-CoA + 2 H+ <-> (2E,4Z)-tetradecadienoyl-CoA in the peroxisome. Delta3-Delta2-enoyl-CoA isomerase (5.3.3.8), encoded by QBM90373.1.
- (3E)-decenoyl-CoA <-> (2E)-decenoyl-CoA in the mitochondrion. Delta3-Delta2-enoyl-CoA isomerase (5.3.3.8), encoded by QBM90373.1.
- (3E)-undecenoyl-CoA <-> (2E)-undecenoyl-CoA in the peroxisome. Delta3-Delta2-enoyl-CoA isomerase (5.3.3.8), encoded by QBM90373.1.